Anoxybacillus_SEED_model (itsamit/GCM): genome-scale metabolic model of an organism or community that the file does not name
File bsp_P5.xml in the GitHub repository itsamit/GCM.

The model has 1489 reactions, 1500 metabolites and 780 genes. Metabolites by compartment: cytosol_0 1327, extracellular_0 173.
The model file names no subsystems; reactions are grouped by the subsystem or pathway that their identifiers have in BiGG, VMH, KEGG or MetaCyc, so a group may be only a fragment of its pathway.

Subsystems (reactions, genes):
- Reactions with no subsystem: 484, 289
- Transport: 96, 100
- Exchange and demand reactions: 88, 0
- Purine metabolism: 66, 57
- Pyrimidine metabolism: 53, 48
- Porphyrin and chlorophyll metabolism: 28, 16
- Cysteine and methionine metabolism: 27, 30
- Glycine, serine and threonine metabolism: 27, 42
- Fatty acid biosynthesis: 26, 16
- Arginine and proline metabolism: 25, 26
- Valine, leucine and isoleucine degradation: 21, 18
- Glycolysis / Gluconeogenesis: 20, 32
- Phenylalanine, tyrosine and tryptophan biosynthesis: 20, 20
- Fatty acid elongation: 18, 9
- Alanine, aspartate and glutamate metabolism: 18, 24
- Histidine metabolism: 17, 19
- Amino sugar and nucleotide sugar metabolism: 17, 20
- Folate biosynthesis: 15, 12
- Terpenoid backbone biosynthesis: 15, 14
- Nicotinate and nicotinamide metabolism: 15, 21
- Pantothenate and CoA biosynthesis: 13, 12
- Ubiquinone and other terpenoid-quinone biosynthesis: 13, 10
- Propanoate metabolism: 12, 13
- Citrate cycle (TCA cycle): 11, 15
- One carbon pool by folate: 11, 8
- Pyruvate metabolism: 10, 10
- Lysine biosynthesis: 10, 5
- Pentose phosphate pathway: 10, 11
- Riboflavin metabolism: 9, 5
- Phenylalanine metabolism: 9, 9
- Glycerophospholipid metabolism: 9, 12
- Glyoxylate and dicarboxylate metabolism: 9, 11
- Thiamine metabolism: 8, 8
- beta-Alanine metabolism: 8, 14
- Naphthalene degradation: 8, 6
- Peptidoglycan biosynthesis: 7, 6
- Streptomycin biosynthesis: 7, 10
- Primary bile acid biosynthesis: 7, 19
- Valine, leucine and isoleucine biosynthesis: 7, 6
- Lysine degradation: 6, 8
- Galactose metabolism: 6, 6
- Vitamin B6 metabolism: 6, 4
- Inositol phosphate metabolism: 6, 6
- Fatty Acid Degradation: 6, 15
- Anthocyanin biosynthesis: 6, 1
- Glycerolipid metabolism: 5, 10
- Fructose and mannose metabolism: 5, 5
- Tryptophan metabolism: 5, 4
- Glutathione metabolism: 5, 11
- Starch and sucrose metabolism: 4, 5
- Pentose and glucuronate interconversions: 4, 9
- Methane metabolism: 4, 6
- Taurine and hypotaurine metabolism: 4, 5
- Phenylpropanoid biosynthesis: 4, 1
- Ascorbate and aldarate metabolism: 4, 3
- Nitrogen metabolism: 4, 5
- Atrazine degradation: 4, 3
- Geraniol degradation: 4, 2
- D-Glutamine and D-glutamate metabolism: 4, 3
- Polycyclic aromatic hydrocarbon degradation: 4, 3
- Benzoate degradation: 3, 4
- Limonene and pinene degradation: 3, 2
- alpha-Linolenic acid metabolism: 3, 1
- Tyrosine metabolism: 3, 6
- Aminobenzoate degradation: 3, 3
- D-Alanine metabolism: 3, 4
- Isoquinoline alkaloid biosynthesis: 3, 1
- Drug metabolism - cytochrome P450: 3, 4
- Synthesis and degradation of ketone bodies: 3, 4
- Biosynthesis of siderophore group nonribosomal peptides: 2, 2
- glycerol-3-phosphate to cytochrome bo oxidase electron transfer: 2, 1
- Carbon fixation pathways in prokaryotes: 2, 4
- Steroid biosynthesis: 2, 1
- Cyanoamino acid metabolism: 2, 3
- Carbon fixation in photosynthetic organisms: 2, 2
- Arachidonic acid metabolism: 2, 1
- Ether lipid metabolism: 2, 1
- superpathway of chorismate metabolism: 2, 3
- Chloroalkane and chloroalkene degradation: 2, 4
- Butanoate metabolism: 2, 7
- Biotin metabolism: 2, 2
- adenosylcobalamin biosynthesis II (aerobic): 2, 1
- aerobic respiration I (cytochrome c): 2, 8
- Xylene degradation: 2, 1
- Toluene degradation: 2, 1
- Sulfur metabolism: 2, 2
- Zeatin biosynthesis: 2, 1
- long-chain fatty acid activation: 2, 6
- Drug metabolism - other enzymes: 2, 2
- superpathway of purines degradation in plants: 1, 1
- homospermidine biosynthesis: 1, 1
- Ethylbenzene degradation: 1, 1
- (aminomethyl)phosphonate degradation: 1, 1
- Tropane, piperidine and pyridine alkaloid biosynthesis: 1, 1
- Phosphonate and phosphinate metabolism: 1, 2
- pyruvate fermentation to opines: 1, 1
- 2-O-alpha-mannosyl-D-glycerate degradation: 1, 1
- poly(ribitol phosphate) wall teichoic acid biosynthesis I (B. subtilis): 1, 1
- Sphingolipid metabolism: 1, 1
- fructan biosynthesis: 1, 3
- glycerol degradation I: 1, 1
- citrate lyase activation: 1, 1
- Clavulanic acid biosynthesis: 1, 3
- acetyl-CoA fermentation to butanoate II: 1, 3
- Lipoic acid metabolism: 1, 2
- Indole alkaloid biosynthesis: 1, 1
- DDT degradation: 1, 1
- 2-deoxy-D-glucose 6-phosphate degradation: 1, 1
- superoxide radicals degradation: 1, 2
- TCA cycle VII (acetate-producers): 1, 1
- rubber biosynthesis: 1, 1
- sophoraflavanone G biosynthesis: 1, 1
- superpathway of phospholipid biosynthesis II (plants): 1, 1
- ATP biosynthesis: 1, 5
- Dioxin degradation: 1, 1
- Caprolactam degradation: 1, 1
- Lipopolysaccharide biosynthesis: 1, 1
- superpathway of methylglyoxal degradation: 1, 1
- acetoin degradation: 1, 1
- ophiobolin F biosynthesis: 1, 4
- enterobacterial common antigen biosynthesis: 1, 1
- Metabolism of xenobiotics by cytochrome P450: 1, 4
- Glycosphingolipid biosynthesis - ganglio series: 1, 1
- pyruvate fermentation to hexanol (engineered): 1, 2
- Retinol metabolism: 1, 4
- L-lysine biosynthesis V: 1, 1
- Sesquiterpenoid and triterpenoid biosynthesis: 1, 1
- superpathway of cytosolic glycolysis (plants), pyruvate dehydrogenase and TCA cycle: 1, 2
- Styrene degradation: 1, 1
- sedoheptulose bisphosphate bypass: 1, 2
- Polyketide sugar unit biosynthesis: 1, 2
- L-cysteine degradation III: 1, 1
- Monoterpenoid biosynthesis: 1, 1
- 2'-deoxymugineic acid phytosiderophore biosynthesis: 1, 3
- superpathway of branched chain amino acid biosynthesis: 1, 0
- trehalose biosynthesis I: 1, 0
- L-lysine biosynthesis I: 1, 0

Biomass reaction GramPositiveBiomass auto biomass: 0.00793966 K+ + 0.00793966 FAD + 0.186842 L-Threonine + 0.00793966 5-Methyltetrahydrofolate + 0.00180606 Stearoyllipoteichoic acid (n=24), linked, glucose substituted + 0.00180606 Anteisoheptadecanoyllipoteichoic acid (n=24), linked, unsubstituted + 0.00180606 Anteisoheptadecanoyllipoteichoic acid (n=24), linked, glucose substituted + 0.0134367 TTP + 0.00180606 tcam + 0.0544956 L-Tryptophan + DNA + 0.00793966 Riboflavin + 0.00793966 Cl- + 0.11104 L-Tyrosine + Protein + 0.0819482 L-Histidine + 0.00793966 Sulfate + 0.409331 Glycine + 0.00793966 Menaquinone + 0.161028 L-Proline + 0.00858713 Phosphatidylglycerol + 0.056954 L-Cysteine + 0.00793966 Co2+ + 0.176189 L-Phenylalanine + 0.0134367 dGTP + 0.00793966 Heme + 0.00793966 TPP + 0.0134367 dATP + 0.00793966 Pyridoxal + 0.00180606 Peptidoglycan polymer (n subunits) + 0.0261242 CTP + 0.0134367 dCTP + 0.00793966 Fe2+ + RNA + 0.00793966 Tetrahydrofolate + 0.270429 L-Isoleucine + 0.307716 L-Valine + 0.0282247 UTP + 0.00793966 Mg + 0.00180606 glycerol teichoic acid (n=45), linked, glucose substituted + 0.00858713 Diisoheptadecanoylphosphatidylethanolamine + 0.00793966 Mn2+ + 0.00858713 Dianteisoheptadecanoylphosphatidylethanolamine + 0.00793966 CoA + 0.00858713 Anteisoheptadecanoylcardiolipin (B. + 0.267561 L-Alanine + 0.00180606 Stearoyllipoteichoic acid (n=24), linked, unsubstituted + 0.00793966 NADP + 0.00793966 NAD + 0.0424026 GTP + 0.216753 L-Serine + 0.00180606 glycerol teichoic acid (n=45), linked, unsubstituted + 0.00793966 Spermidine + 0.00858713 Diisoheptadecanoylphosphatidylglycerol + 0.148326 L-Asparagine + 0.00793966 Calomide + 0.00180606 Isoheptadecanoyllipoteichoic acid (n=24), linked, glucose substituted + 0.00793966 GSH + 0.00793966 Siroheme + 0.00793966 Ubiquinone-8 + 0.00793966 Cu2+ + 0.00858713 Dianteisoheptadecanoylphosphatidylglycerol + 0.00858713 Isoheptadecanoylcardiolipin (B. + 0.00793966 ACP + 0.00180606 Isoheptadecanoyllipoteichoic acid (n=24), linked, N-acetyl-D-glucosamine + 0.00793966 Ca2+ + 0.261005 L-Glutamate + 0.00793966 Zn2+ + 0.00793966 S-Adenosyl-L-methionine + 0.00858713 phosphatidylethanolamine + 0.113498 L-Methionine + 0.00180606 Isoheptadecanoyllipoteichoic acid (n=24), linked, D-alanine substituted + 0.148326 L-Aspartate + 0.00180606 Stearoyllipoteichoic acid (n=24), linked, N-acetyl-D-glucosamine + 0.193398 L-Arginine + 41.257 H+ + 0.00793966 10-Formyltetrahydrofolate + 0.00793966 Putrescine + 0.00180606 Anteisoheptadecanoyllipoteichoic acid (n=24), linked, D-alanine substituted + 0.323695 L-Lysine + 0.00180606 Isoheptadecanoyllipoteichoic acid (n=24), linked, unsubstituted + 0.00180606 Bactoprenyl + 0.00793966 2-Demethylmenaquinone + 0.00858713 Stearoylcardiolipin (B. + 0.261005 L-Glutamine + 0.00180606 Stearoyllipoteichoic acid (n=24), linked, D-alanine substituted + 0.00180606 glycerol teichoic acid (n=45), linked, D-ala substituted + 41.2914 ATP + 0.00180606 Anteisoheptadecanoyllipoteichoic acid (n=24), linked, N-acetyl-D-glucosamine + 0.00793966 fe3 + 0.34746 L-Leucine => 0.00722423 Peptidoglycan polymer (n-1 subunits) + Biomass + 41.2491 Phosphate + 41.257 ADP + 0.00793966 Cobinamide + 0.00793966 apo-ACP + 0.184893 PPi + 0.00793966 Dimethylbenzimidazole + 45.354 H2O